Pantothenate and CoA biosynthesis in an organism or community that the file does not name
Subsystem of M14_S347.asm1 (Gibbons-Lab/2023_cdiff_venturelli), a genome-scale metabolic model of an organism or community that the file does not name. It holds 3 reactions and 3 genes.
The model file names no subsystems; reactions are grouped by the subsystem or pathway that their identifiers have in BiGG, VMH, KEGG or MetaCyc, so a group may be only a fragment of its pathway.

1. 2-dehydropantoate formaldehyde-lyase (3-methyl-2-oxobutanoate-forming), EC 2.1.2.11, 4.1.2.12
   2-Dehydropantoate ⇌ 3-Methyl-2-oxobutanoate + Formaldehyde  (cytosol)
   Genes: M14_S347_k141_321_45

2. ACPPD
   H2O + Holo[acp] → Apo[acp] + 2 H+ + Pantetheine 4'-phosphate  (cytosol)
   Genes: M14_S347_k141_321_14

3. HACPS
   Apo[acp] + CoA → Holo[acp] + Adenosine 3',5'-bisphosphate  (cytosol)
   Genes: M14_S347_k141_176_13

Genes: M14_S347_k141_321_45, M14_S347_k141_321_14, M14_S347_k141_176_13